A KEGG organism pathway
Organism: Sulfitobacter donghicola (Prokaryotes > Bacteria > Alphaproteobacteria > Sulfitobacter)
The steps and any description are KEGG's general ones. This genome's genes are matched to them by orthology.

## Reaction sequence 1
Step 1: beta-D-Glucose 6-phosphate => D-Glucono-1,5-lactone 6-phosphate. beta-D-Glucose 6-phosphate + NADP+ <=> D-Glucono-1,5-lactone 6-phosphate + NADPH + H+ (R02736, EC 1.1.1.363, 1.1.1.49). Catalysed by glucose-6-phosphate 1-dehydrogenase: SD1155_09610. Alternatively: beta-D-Glucose 6-phosphate + NAD+ <=> D-Glucono-1,5-lactone 6-phosphate + NADH + H+ (R10907, EC 1.1.1.363). Catalysed by glucose-6-phosphate 1-dehydrogenase: SD1155_09610.
Step 2: D-Glucono-1,5-lactone 6-phosphate => 6-Phospho-D-gluconate. D-Glucono-1,5-lactone 6-phosphate + H2O <=> 6-Phospho-D-gluconate (R02035, EC 3.1.1.31). Catalysed by 6-phosphogluconolactonase: SD1155_11620.
Step 3: 6-Phospho-D-gluconate => D-Ribulose 5-phosphate. 6-Phospho-D-gluconate + NADP+ <=> D-Ribulose 5-phosphate + CO2 + NADPH + H+ (R01528, EC 1.1.1.44). Catalysed by 6-phosphogluconate dehydrogenase: SD1155_09625. Alternatively: 6-Phospho-D-gluconate + NAD+ <=> D-Ribulose 5-phosphate + CO2 + NADH + H+ (R10221, EC 1.1.1.343). Catalysed by 6-phosphogluconate dehydrogenase: SD1155_09625.
Step 4: D-Ribulose 5-phosphate <=> D-Xylulose 5-phosphate (R01529, EC 5.1.3.1). Catalysed by ribulose-phosphate 3-epimerase: SD1155_08270.
Step 5: From the product of step 3: D-Ribulose 5-phosphate <=> D-Ribose 5-phosphate. D-Ribose 5-phosphate <=> D-Ribulose 5-phosphate (R01056, EC 5.3.1.6). Catalysed by ribose 5-phosphate isomerase A: SD1155_01365.
Step 6: D-Ribose 5-phosphate + D-Xylulose 5-phosphate <=> Sedoheptulose 7-phosphate + D-Glyceraldehyde 3-phosphate. Sedoheptulose 7-phosphate + D-Glyceraldehyde 3-phosphate <=> D-Ribose 5-phosphate + D-Xylulose 5-phosphate (R01641, EC 2.2.1.1). Catalysed by transketolase: tkt (SD1155_08865).
Step 7: Sedoheptulose 7-phosphate + D-Glyceraldehyde 3-phosphate <=> D-Erythrose 4-phosphate + D-Fructose 6-phosphate (R08575, EC 2.2.1.2). Catalysed by transaldolase: SD1155_10910.
Step 8: D-Erythrose 4-phosphate + D-Xylulose 5-phosphate <=> D-Fructose 6-phosphate + D-Glyceraldehyde 3-phosphate. D-Fructose 6-phosphate + D-Glyceraldehyde 3-phosphate <=> D-Erythrose 4-phosphate + D-Xylulose 5-phosphate (R01067, EC 2.2.1.1). Catalysed by transketolase: tkt.
Step 9: D-Fructose 6-phosphate <=> alpha-D-Glucose 6-phosphate. alpha-D-Glucose 6-phosphate <=> D-Fructose 6-phosphate (R13199, EC 5.3.1.9). Catalysed by glucose-6-phosphate isomerase: SD1155_07185.
Step 10: alpha-D-Glucose 6-phosphate <=> beta-D-Glucose 6-phosphate (R02739, EC 5.3.1.9). Catalysed by glucose-6-phosphate isomerase: SD1155_07185.

## Reaction sequence 2
Step 1: alpha-D-Glucose => alpha-D-Glucose 6-phosphate. ATP + alpha-D-Glucose <=> ADP + alpha-D-Glucose 6-phosphate (R01786, EC 2.7.1.2). Catalysed by glucokinase: SD1155_09820.
Step 2: alpha-D-Glucose 6-phosphate <=> D-Fructose 6-phosphate. Reaction R13199 (SD1155_07185), as in step 9 of reaction sequence 1.
Step 3: D-Fructose 6-phosphate => D-Fructose 1,6-bisphosphate. ATP + D-Fructose 6-phosphate <=> ADP + D-Fructose 1,6-bisphosphate (R00756, EC 2.7.1.11). Catalysed by 6-phosphofructokinase 1: pfkA (SD1155_10505).
Step 4: D-Fructose 1,6-bisphosphate <=> Glycerone phosphate + D-Glyceraldehyde 3-phosphate (R01068, EC 4.1.2.13). Catalysed by fructose-bisphosphate aldolase, class I: SD1155_02810; fructose-bisphosphate aldolase, class II: fba (SD1155_00335).
Step 5: Glycerone phosphate <=> D-Glyceraldehyde 3-phosphate. D-Glyceraldehyde 3-phosphate <=> Glycerone phosphate (R01015, EC 5.3.1.1). Catalysed by triosephosphate isomerase (TIM): SD1155_06660.
Step 6: D-Glyceraldehyde 3-phosphate <=> 3-Phospho-D-glyceroyl phosphate. D-Glyceraldehyde 3-phosphate + Orthophosphate + NAD+ <=> 3-Phospho-D-glyceroyl phosphate + NADH + H+ (R01061, EC 1.2.1.12, 1.2.1.59). Catalysed by glyceraldehyde 3-phosphate dehydrogenase (phosphorylating): gap (SD1155_06650); glyceraldehyde-3-phosphate dehydrogenase (NAD(P)+) (phosphorylating): gap (SD1155_10455). Alternatively: D-Glyceraldehyde 3-phosphate + Orthophosphate + NADP+ <=> 3-Phospho-D-glyceroyl phosphate + NADPH + H+ (R01063, EC 1.2.1.59). Catalysed by glyceraldehyde-3-phosphate dehydrogenase (NAD(P)+) (phosphorylating): gap.
Step 7: 3-Phospho-D-glyceroyl phosphate <=> 3-Phospho-D-glycerate. ATP + 3-Phospho-D-glycerate <=> ADP + 3-Phospho-D-glyceroyl phosphate (R01512, EC 2.7.2.3). Catalysed by phosphoglycerate kinase: pgk (SD1155_06655).
Step 8: 3-Phospho-D-glycerate <=> 2-Phospho-D-glycerate. 2-Phospho-D-glycerate <=> 3-Phospho-D-glycerate (R01518, EC 5.4.2.11, 5.4.2.12). Catalysed by 2,3-bisphosphoglycerate-dependent phosphoglycerate mutase: gpmA (SD1155_01865), SD1155_04765; 2,3-bisphosphoglycerate-independent phosphoglycerate mutase: SD1155_06665.
Step 9: 2-Phospho-D-glycerate <=> Phosphoenolpyruvate. 2-Phospho-D-glycerate <=> Phosphoenolpyruvate + H2O (R00658, EC 4.2.1.11). Catalysed by enolase 1/2/3: SD1155_06670.
Step 10: Phosphoenolpyruvate => Pyruvate. ATP + Pyruvate <=> ADP + Phosphoenolpyruvate (R00200, EC 2.7.1.40). Catalysed by pyruvate kinase: pyk (SD1155_10500).

## Reaction sequence 3
Step 1: Acetyl-CoA + Oxaloacetate <=> Citrate. Citrate + CoA <=> Acetyl-CoA + H2O + Oxaloacetate (R00351, EC 2.3.3.1). Catalysed by citrate synthase: SD1155_10490.
Step 2: Citrate => Isocitrate. Citrate <=> cis-Aconitate + H2O (R01325, EC 4.2.1.3). Catalysed by aconitate hydratase: acnA (SD1155_08910). Then: Isocitrate <=> cis-Aconitate + H2O (R01900, EC 4.2.1.3). Catalysed by aconitate hydratase: acnA. Alternatively: Citrate <=> Isocitrate (R01324, EC 4.2.1.3). Catalysed by aconitate hydratase: acnA.
Step 3: Isocitrate => 2-Oxoglutarate. Isocitrate + NADP+ <=> Oxalosuccinate + NADPH + H+ (R01899, EC 1.1.1.42). Catalysed by isocitrate dehydrogenase: SD1155_10485. Then: Oxalosuccinate <=> 2-Oxoglutarate + CO2 (R00268, EC 1.1.1.42). Catalysed by isocitrate dehydrogenase: SD1155_10485. Alternatively: Isocitrate + NADP+ <=> 2-Oxoglutarate + CO2 + NADPH + H+ (R00267, EC 1.1.1.42). Catalysed by isocitrate dehydrogenase: SD1155_10485.
Step 4: 2-Oxoglutarate + Enzyme N6-(lipoyl)lysine => [Dihydrolipoyllysine-residue succinyltransferase] S-succinyldihydrolipoyllysine. 2-Oxoglutarate + Thiamin diphosphate <=> 3-Carboxy-1-hydroxypropyl-ThPP + CO2 (R00621, EC 1.2.4.2). Catalysed by 2-oxoglutarate dehydrogenase E1 component: SD1155_09225. Then: 3-Carboxy-1-hydroxypropyl-ThPP + Enzyme N6-(lipoyl)lysine <=> [Dihydrolipoyllysine-residue succinyltransferase] S-succinyldihydrolipoyllysine + Thiamin diphosphate (R03316, EC 1.2.4.2). Catalysed by 2-oxoglutarate dehydrogenase E1 component: SD1155_09225. Alternatively: 2-Oxoglutarate + Enzyme N6-(lipoyl)lysine <=> [Dihydrolipoyllysine-residue succinyltransferase] S-succinyldihydrolipoyllysine + CO2 (R01700, EC 1.2.4.2). Catalysed by 2-oxoglutarate dehydrogenase E1 component: SD1155_09225.
Step 5: [Dihydrolipoyllysine-residue succinyltransferase] S-succinyldihydrolipoyllysine => Succinyl-CoA + Enzyme N6-(dihydrolipoyl)lysine. Succinyl-CoA + Enzyme N6-(dihydrolipoyl)lysine <=> CoA + [Dihydrolipoyllysine-residue succinyltransferase] S-succinyldihydrolipoyllysine (R02570, EC 2.3.1.61). Catalysed by 2-oxoglutarate dehydrogenase E2 component (dihydrolipoamide succinyltransferase): sucB (SD1155_09220).
Step 6: Enzyme N6-(dihydrolipoyl)lysine => Enzyme N6-(lipoyl)lysine. Enzyme N6-(dihydrolipoyl)lysine + NAD+ <=> Enzyme N6-(lipoyl)lysine + NADH + H+ (R07618, EC 1.8.1.4). Catalysed by dihydrolipoyl dehydrogenase: lpdA (SD1155_02160), lpdA (SD1155_07760), lpdA (SD1155_09660).
- Alternative to steps 4-5: 2-Oxoglutarate <=> Succinyl-CoA. 2 Reduced ferredoxin + Succinyl-CoA + CO2 + 2 H+ <=> 2 Oxidized ferredoxin + 2-Oxoglutarate + CoA (R01197, EC 1.2.7.11, 1.2.7.3). Catalysed by 2-oxoglutarate/2-oxoacid ferredoxin oxidoreductase subunit alpha: SD1155_08610; 2-oxoglutarate/2-oxoacid ferredoxin oxidoreductase subunit beta: SD1155_08615.
Step 7: Succinyl-CoA <=> Succinate. ATP + Succinate + CoA <=> ADP + Orthophosphate + Succinyl-CoA (R00405, EC 6.2.1.5). Catalysed by succinyl-CoA synthetase alpha subunit: SD1155_08400; succinyl-CoA synthetase beta subunit: SD1155_08395.
Step 8: Succinate <=> Fumarate. Quinone + Succinate <=> Hydroquinone + Fumarate (R02164, EC 1.3.5.1). Catalysed by succinate dehydrogenase flavoprotein subunit: SD1155_07975; succinate dehydrogenase iron-sulfur subunit: SD1155_07980; succinate dehydrogenase cytochrome b subunit: SD1155_07970.
Step 9: Fumarate <=> (S)-Malate. (S)-Malate <=> Fumarate + H2O (R01082, EC 4.2.1.2). Catalysed by fumarate hydratase, class II: fumC (SD1155_11125).
Step 10: (S)-Malate => Oxaloacetate. (S)-Malate + NAD+ <=> Oxaloacetate + NADH + H+ (R00342, EC 1.1.1.37). Catalysed by malate dehydrogenase: mdh (SD1155_06240). Alternatively: (S)-Malate + Quinone <=> Oxaloacetate + Hydroquinone (R00361, EC 1.1.5.4). Catalysed by malate dehydrogenase (quinone): mqo (SD1155_01535), mqo (SD1155_02840).

## Reaction sequence 4
Step 1: D-Ribulose 5-phosphate + Formaldehyde <=> D-arabino-Hex-3-ulose 6-phosphate (R05338, EC 4.1.2.43). Catalysed by 3-hexulose-6-phosphate synthase: hxlA (SD1155_05640).
Step 2: D-arabino-Hex-3-ulose 6-phosphate <=> D-Fructose 6-phosphate (R05339, EC 5.3.1.27). Catalysed by 6-phospho-3-hexuloisomerase: hxlB (SD1155_05645).
Step 3: D-Fructose 6-phosphate => D-Fructose 1,6-bisphosphate. Reaction R00756 (pfkA), as in step 3 of reaction sequence 2.
Step 4: D-Fructose 1,6-bisphosphate <=> D-Glyceraldehyde 3-phosphate. Reaction R01068 (SD1155_02810, fba), as in step 4 of reaction sequence 2.

## Reaction sequence 5
Step 1: Glycine + Lipoylprotein <=> [Protein]-S8-aminomethyldihydrolipoyllysine + CO2 (R03425, EC 1.4.4.2). Catalysed by glycine cleavage system P protein (glycine dehydrogenase) subunit 1: SD1155_09765; glycine cleavage system P protein (glycine dehydrogenase) subunit 2: SD1155_09760.
Step 2: [Protein]-S8-aminomethyldihydrolipoyllysine + Tetrahydrofolate <=> Dihydrolipoylprotein + 5,10-Methylenetetrahydrofolate + Ammonia (R04125, EC 2.1.2.10). Catalysed by glycine cleavage system T protein (aminomethyltransferase): gcvT (SD1155_09770).
Step 3: Dihydrolipoylprotein => Lipoylprotein. Dihydrolipoylprotein + NAD+ <=> Lipoylprotein + NADH + H+ (R03815, EC 1.8.1.4). Catalysed by dihydrolipoyl dehydrogenase: lpdA.
Step 4: From the substrate of step 2: Glycine + Tetrahydrofolate => Ammonia + 5,10-Methylenetetrahydrofolate. Glycine + Tetrahydrofolate + NAD+ <=> 5,10-Methylenetetrahydrofolate + Ammonia + CO2 + NADH + H+ (R01221, EC 1.4.1.27). Catalysed by glycine cleavage system P protein (glycine dehydrogenase) subunit 1: SD1155_09765; glycine cleavage system P protein (glycine dehydrogenase) subunit 2: SD1155_09760; dihydrolipoyl dehydrogenase: lpdA; glycine cleavage system T protein (aminomethyltransferase): gcvT; glycine cleavage system H protein: gcvH (SD1155_06885).

## Reaction sequence 6
Step 1: L-Serine => O-Acetyl-L-serine. L-Serine + Acetyl-CoA <=> O-Acetyl-L-serine + CoA (R00586, EC 2.3.1.30). Catalysed by serine O-acetyltransferase: cysE (SD1155_05390).
Step 2: O-Acetyl-L-serine + Hydrogen sulfide => L-Cysteine. O-Acetyl-L-serine + Hydrogen sulfide <=> L-Cysteine + Acetate (R00897, EC 2.5.1.47). Catalysed by cysteine synthase: cysK (SD1155_05250).

## Reaction sequence 7
Step 1: Acetyl-CoA <=> Acetyl phosphate. Acetyl-CoA + Orthophosphate <=> CoA + Acetyl phosphate (R00230, EC 2.3.1.8). Catalysed by phosphate acetyltransferase: pta (SD1155_05715).
Step 2: Acetyl phosphate <=> Acetate. ATP + Acetate <=> ADP + Acetyl phosphate (R00315, EC 2.7.2.1). Catalysed by acetate kinase: SD1155_10565.

## Reaction sequence 8 (genes listed for only part of it)
Step 1: Acetyl-CoA <=> Pyruvate. 2 Reduced ferredoxin + Acetyl-CoA + CO2 + 2 H+ <=> 2 Oxidized ferredoxin + Pyruvate + CoA (R01196, EC 1.2.7.11). Catalysed by 2-oxoglutarate/2-oxoacid ferredoxin oxidoreductase subunit alpha: SD1155_08610; 2-oxoglutarate/2-oxoacid ferredoxin oxidoreductase subunit beta: SD1155_08615.
Step 2: Pyruvate => Phosphoenolpyruvate. ATP + Pyruvate + Orthophosphate <=> AMP + Phosphoenolpyruvate + Diphosphate (R00206, EC 2.7.9.1). Catalysed by pyruvate, orthophosphate dikinase: SD1155_02850.
Step 3: Phosphoenolpyruvate => Oxaloacetate. Reaction R00345. No gene is listed for this step.
- Alternative to steps 2-3: Pyruvate => Oxaloacetate. ATP + Pyruvate + HCO3- <=> ADP + Orthophosphate + Oxaloacetate (R00344, EC 6.4.1.1). Catalysed by pyruvate carboxylase: SD1155_07850.
Step 4: Oxaloacetate <=> (S)-Malate. Reaction R00342 (mdh), as in step 10 of reaction sequence 3.
Step 5: (S)-Malate <=> Fumarate. Reaction R01082 (fumC), as in step 9 of reaction sequence 3.
Step 6: Fumarate <=> Succinate. Reaction R02164 (SD1155_07975, SD1155_07980, SD1155_07970), as in step 8 of reaction sequence 3.
Step 7: Succinate <=> Succinyl-CoA. Reaction R00405 (SD1155_08400, SD1155_08395), as in step 7 of reaction sequence 3.
Step 8: Succinyl-CoA <=> 2-Oxoglutarate. Reaction R01197 (SD1155_08610, SD1155_08615), as in the alternative to steps 4-5 of reaction sequence 3.
Step 9: 2-Oxoglutarate <=> Isocitrate. Reaction R00267 (SD1155_10485), as in step 3 of reaction sequence 3.
Step 10: Isocitrate => cis-Aconitate. Reaction R01900 (acnA), as in step 2 of reaction sequence 3.
Step 11: cis-Aconitate => Citrate. Reaction R01325 (acnA), as in step 2 of reaction sequence 3.
Step 12: Citrate => (3S)-Citryl-CoA. Reaction R01322. No gene is listed for this step.
Step 13: (3S)-Citryl-CoA => Oxaloacetate + Acetyl-CoA. Reaction R00354. No gene is listed for this step.

## Further reactions
- Acetyl-CoA => Malonyl-CoA. ATP + Acetyl-CoA + HCO3- <=> ADP + Orthophosphate + Malonyl-CoA (R00742, EC 6.4.1.2). Catalysed by acetyl-CoA carboxylase, biotin carboxylase subunit: accC (SD1155_09700), SD1155_10090; acetyl-CoA carboxylase carboxyl transferase subunit alpha: SD1155_10510; acetyl-CoA carboxylase carboxyl transferase subunit beta: SD1155_10515; acetyl-CoA carboxylase biotin carboxyl carrier protein: accB (SD1155_09705), SD1155_10095.
- Acetoacetyl-CoA <=> Acetyl-CoA. 2 Acetyl-CoA <=> CoA + Acetoacetyl-CoA (R00238, EC 2.3.1.9). Catalysed by acetyl-CoA C-acetyltransferase: SD1155_04510.
- D-Erythrose 4-phosphate + Glycerone phosphate => Sedoheptulose 1,7-bisphosphate. Sedoheptulose 1,7-bisphosphate <=> Glycerone phosphate + D-Erythrose 4-phosphate (R01829, EC 4.1.2.13). Catalysed by fructose-bisphosphate aldolase, class I: SD1155_02810; fructose-bisphosphate aldolase, class II: fba.
- Hydrogen peroxide => Oxygen. 2 Hydrogen peroxide <=> Oxygen + 2 H2O (R00009, EC 1.11.1.6). Catalysed by catalase: SD1155_08825.
- Glycine => L-Serine. 5,10-Methylenetetrahydrofolate + Glycine + H2O <=> Tetrahydrofolate + L-Serine (R00945, EC 2.1.2.1). Catalysed by glycine hydroxymethyltransferase: SD1155_00270.
- (S)-Malate <=> Pyruvate. (S)-Malate + NAD+ <=> Pyruvate + CO2 + NADH + H+ (R00214, EC 1.1.1.38). Catalysed by malate dehydrogenase (oxaloacetate-decarboxylating): SD1155_10520.
- Acetate => Acetyl-CoA. ATP + Acetate + CoA <=> AMP + Diphosphate + Acetyl-CoA (R00235, EC 6.2.1.1). Catalysed by acetyl-CoA synthetase: SD1155_02855, SD1155_10695.
- Formate + Tetrahydrofolate => 10-Formyltetrahydrofolate. Tetrahydrofolate + Formate + ATP <=> ADP + Orthophosphate + 10-Formyltetrahydrofolate (R00943, EC 6.3.4.3). Catalysed by formate--tetrahydrofolate ligase: SD1155_10690.
- 10-Formyltetrahydrofolate => 5,10-Methenyltetrahydrofolate. 5,10-Methenyltetrahydrofolate + H2O <=> 10-Formyltetrahydrofolate + H+ (R01655, EC 3.5.4.9). Catalysed by methylenetetrahydrofolate dehydrogenase (NADP+) / methenyltetrahydrofolate cyclohydrolase: SD1155_07595.
- 5,10-Methenyltetrahydrofolate => 5,10-Methylenetetrahydrofolate. 5,10-Methylenetetrahydrofolate + NADP+ <=> 5,10-Methenyltetrahydrofolate + NADPH (R01220, EC 1.5.1.5). Catalysed by methylenetetrahydrofolate dehydrogenase (NADP+) / methenyltetrahydrofolate cyclohydrolase: SD1155_07595.
- Oxaloacetate => Phosphoenolpyruvate. ATP + Oxaloacetate <=> ADP + Phosphoenolpyruvate + CO2 (R00341, EC 4.1.1.49). Catalysed by phosphoenolpyruvate carboxykinase (ATP): pckA (SD1155_10945).
- 3-Phospho-D-glycerate => 3-Phosphonooxypyruvate. 3-Phospho-D-glycerate + NAD+ <=> 3-Phosphonooxypyruvate + NADH + H+ (R01513, EC 1.1.1.95). Catalysed by D-3-phosphoglycerate dehydrogenase / 2-oxoglutarate reductase: SD1155_10630.
- D-Ribose 5-phosphate <=> 5-Phospho-alpha-D-ribose 1-diphosphate. ATP + D-Ribose 5-phosphate <=> AMP + 5-Phospho-alpha-D-ribose 1-diphosphate (R01049, EC 2.7.6.1). Catalysed by ribose-phosphate pyrophosphokinase: SD1155_05185.
- (Z)-But-2-ene-1,2,3-tricarboxylate <=> (2S,3R)-3-Hydroxybutane-1,2,3-tricarboxylate. (2S,3R)-3-Hydroxybutane-1,2,3-tricarboxylate <=> (Z)-But-2-ene-1,2,3-tricarboxylate + H2O (R04425, EC 4.2.1.99). Catalysed by aconitate hydratase A / 2-methylisocitrate dehydratase: acnA.
- Pyruvate => Acetyl-CoA. Pyruvate + CoA + NAD+ <=> Acetyl-CoA + CO2 + NADH + H+ (R00209, EC 1.2.1.104). Catalysed by pyruvate dehydrogenase E1 component subunit alpha: pdhA (SD1155_07745); pyruvate dehydrogenase E1 component subunit beta: SD1155_07750; dihydrolipoyl dehydrogenase: lpdA; pyruvate dehydrogenase E2 component (dihydrolipoyllysine-residue acetyltransferase): SD1155_02145, SD1155_07755.
- (S)-3-Hydroxybutanoyl-CoA <=> Acetoacetyl-CoA. (S)-3-Hydroxybutanoyl-CoA + NADP+ <=> Acetoacetyl-CoA + NADPH + H+ (R01976, EC 1.1.1.157). Catalysed by 3-hydroxybutyryl-CoA dehydrogenase: SD1155_03670.
- 2-Oxoglutarate => Succinyl-CoA. 2-Oxoglutarate + CoA + NAD+ <=> Succinyl-CoA + CO2 + NADH + H+ (R08549, EC 1.2.1.105). Catalysed by 2-oxoglutarate dehydrogenase E1 component: SD1155_09225; dihydrolipoyl dehydrogenase: lpdA; 2-oxoglutarate dehydrogenase E2 component (dihydrolipoamide succinyltransferase): sucB.
- alpha-D-Glucose 6-phosphate <=> beta-D-Fructose 6-phosphate (R02740, EC 5.3.1.9). Catalysed by glucose-6-phosphate isomerase: SD1155_07185.
- L-Serine => Ammonia + Pyruvate. L-Serine <=> Pyruvate + Ammonia (R00220, EC 4.3.1.17, 4.3.1.19). Catalysed by L-serine dehydratase: sdaAA (SD1155_02375), sdaAB (SD1155_02380); threonine dehydratase: SD1155_00015.
- Ammonia => Carbamoyl phosphate. ATP + Ammonia + HCO3- <=> ADP + Carbamoyl phosphate + H2O (R00150, EC 2.7.2.2). Catalysed by carbamate kinase: arcC (SD1155_03660).
- Formate => CO2. Formate + NAD+ <=> H+ + CO2 + NADH (R00519, EC 1.17.1.9). Catalysed by formate dehydrogenase major subunit: SD1155_01210.
- D-Gluconic acid => 6-Phospho-D-gluconate. ATP + D-Gluconic acid <=> ADP + 6-Phospho-D-gluconate (R01737, EC 2.7.1.12). Catalysed by gluconokinase: gntK (SD1155_02205).
- Formamide => Formate + Ammonia. Formamide + H2O <=> Formate + Ammonia (R00524, EC 3.5.1.49). Catalysed by formamidase: SD1155_03895.
- Links beta-D-Glucose and D-Glucono-1,5-lactone. beta-D-Glucose + NAD+ <=> D-Glucono-1,5-lactone + NADH + H+ (R01520, EC 1.1.1.47). Catalysed by glucose 1-dehydrogenase: SD1155_00930.
- Links beta-D-Glucose and D-Glucono-1,5-lactone. beta-D-Glucose + NADP+ <=> D-Glucono-1,5-lactone + NADPH + H+ (R01521, EC 1.1.1.47). Catalysed by glucose 1-dehydrogenase: SD1155_00930.

Name of this pathway: Carbon metabolism - Sulfitobacter donghicola
KEGG pathway sdo01200
Class: Pathway map

Carbon metabolism is the most basic aspect of life. This map presents an overall view of central carbon metabolism, where the number of carbons is shown for each compound denoted by a circle, excluding a cofactor (CoA, CoM, THF, or THMPT) that is replaced by an asterisk. The map contains carbon utilization pathways of glycolysis (map00010), pentose phosphate pathway (map00030), and citrate cycle (map00020), and six known carbon fixation pathways (map00710 and map00720) as well as some pathways of methane metabolism (map00680). The six carbon fixation pathways are: (1) reductive pentose phosphate cycle (Calvin cycle) in plants and cyanobacteria that perform oxygenic photosynthesis, (2) reductive citrate cycle in photosynthetic green sulfur bacteria and some chemolithoautotrophs, (3) 3-hydroxypropionate bi-cycle in photosynthetic green nonsulfur bacteria, two variants of 4-hydroxybutyrate pathways in Crenarchaeota called (4) hydroxypropionate-hydroxybutyrate cycle and (5) dicarboxylate-hydroxybutyrate cycle, and (6) reductive acetyl-CoA pathway in methanogenic bacteria.

## Modules complete in this genome
- Cysteine biosynthesis, serine => cysteine (M00021)
- Formaldehyde assimilation, ribulose monophosphate pathway (M00345)
- Citrate cycle, first carbon oxidation, oxaloacetate => 2-oxoglutarate (M00010)
- Citrate cycle, second carbon oxidation, 2-oxoglutarate => oxaloacetate (M00011)
- Glycolysis, core module involving three-carbon compounds (M00002)
- Pentose phosphate pathway (Pentose phosphate cycle) (M00004)
- PRPP biosynthesis, ribose-5P => PRPP (M00005)
- Pentose phosphate pathway, oxidative phase, glucose-6P => ribulose-5P (M00006)
- Glycolysis (Embden-Meyerhof pathway), glucose => pyruvate (M00001)
- Pentose phosphate pathway, non-oxidative phase, fructose-6P => ribose-5P (M00007)
- Citrate cycle (TCA cycle, Krebs cycle) (M00009)
- Glycine cleavage system (M00621)
- Phosphate acetyltransferase-acetate kinase pathway, acetyl-CoA => acetate (M00579)
- Pentose phosphate pathway, archaea, fructose-6P => ribose-5P (M00580)
- Pyruvate oxidation, pyruvate => acetyl-CoA (M00307)
